phosphopantothenate biosynthesis I in an organism or community that the file does not name
Subsystem of iMb5G_B1 (SBRG/bigg_models_data), a genome-scale metabolic model of an organism or community that the file does not name. It holds 4 reactions and 4 genes.

1. 3-methyl-2-oxobutanoate hydroxymethyltransferase (MOHMT), EC 2.1.2.11
   H2O + 5,10-methylenetetrahydrofolate + 3-methyl-2-oxobutanoate -> tetrahydrofolate + 2-dehydropantoate  (cytoplasm)
   Genes: METBU_RS0112045

2. 2-dehydropantoate 2-reductase (DPR), EC 1.1.1.169
   H+ + NADPH + 2-dehydropantoate -> NADP+ + (R)-pantoate  (cytoplasm)
   Genes: METBU_RS0120065

3. pantothenate synthase (PANTS), EC 6.3.2.1
   ATP + (R)-pantoate + beta-alanine -> H+ + AMP + diphosphate + (R)-pantothenate  (cytoplasm)
   Genes: METBU_RS0112050

4. pantothenate kinase (PNTK), EC 2.7.1.33
   ATP + (R)-pantothenate -> H+ + ADP + D-4'-phosphopantothenate  (cytoplasm)
   Genes: METBU_RS23225

Genes: METBU_RS0112045, METBU_RS0120065, METBU_RS0112050, METBU_RS23225